One subsystem of 12918_2018_542_MOESM2_ESM (PNNL-CompBio/Yarrowia-Modeling), a genome-scale metabolic model of Yarrowia lipolytica CLIB122: 11 reactions and 12 genes.

reaction | equation | compartment | EC | gene rule | PMID
Aminobutyraldehyde dehydrogenase mitochondrial | 4_Aminobutanal + H2O + NAD+ → 2 H + 4_Aminobutanoate + Nicotinamide adenine dinucleotide reduced | mitochondrion | 1.2.1.-, 1.2.1.19, 1.2.1.3 | YALI0C03025g | -
N acetylputrescine oxygen oxireductase deaminating | H2O + O2 + N_Acetylputrescine → Ammonium + Hydrogen_peroxide + N4_Acetylaminobutanal | cytoplasm | 1.4.3.4 | - | -
glutathione peridoxase | Hydrogen_peroxide + 2 Reduced_glutathione ⇌ 2 H2O + Oxidized_glutathione | cytoplasm | - | YALI0E02310g | -
glutathione oxidoreductase | H + Nicotinamide adenine dinucleotide phosphate reduced + Oxidized_glutathione → NADP+ + 2 Reduced_glutathione | cytoplasm | - | YALI0E18029g | -
g glutamyltransferase | L_Alanine + Reduced_glutathione → Cys_Gly + 5 L Glutamyl L alanine | cytoplasm | 2.3.2.2 | YALI0C11363g and YALI0C20669g | -
N4 AcetylaminobutanalNAD oxidoreductase | H2O + NAD+ + N4_Acetylaminobutanal → 2 H + Nicotinamide adenine dinucleotide reduced + 4_Acetamidobutanoate | cytoplasm | 1.2.1.3 | YALI0B01298g and YALI0C03025g and YALI0E00264g and YALI0F23793g | -
4 acetamidobutyrate deacetylase | H2O + 4_Acetamidobutanoate → 4_Aminobutanoate + Acetate | cytoplasm | 3.5.1.63 | - | -
nitrilase | 2 H2O + alpha_Aminopropiononitrile → L_Alanine + Ammonium | cytoplasm | 3.5.5.1 | (YALI0B07359g) or (YALI0F29139g) | -
nitrilase | 2 H2O + gamma Amino gamma cyanobutanoate → L_Glutamate + Ammonium | cytoplasm | 3.5.5.1 | (YALI0B07359g) or (YALI0F29139g) | -
gamma glutamylcysteine synthetase | ATP + L_Glutamate + L_Cysteine → H + Phosphate + ADP + gamma L Glutamyl L cysteine | cytoplasm | 6.3.2.2 | YALI0E30129g | -
glutathione synthetase | ATP + Glycine + gamma L Glutamyl L cysteine → H + Phosphate + ADP + Reduced_glutathione | cytoplasm | 6.3.2.3 | YALI0C17831g | -

Genes: YALI0C03025g, YALI0E30129g, YALI0E18029g, YALI0E02310g, YALI0C17831g, YALI0C11363g, YALI0C20669g, YALI0B01298g, YALI0E00264g, YALI0F23793g, YALI0B07359g, YALI0F29139g

Subsystem: Other Amino Acid Metabolism